Path2Models BMID000000141086: Streptomycin biosynthesis
Organism: Thermoanaerobacter pseudethanolicus (strain ATCC 33223 / 39E)
6 reactions and 12 genes.
The model assigns no subsystems; reactions are grouped by the KEGG pathway of their KEGG reaction, so a group may be only a fragment of its pathway. Arrows are two-way because the pipeline did not curate directions.

1. ATP:D-glucose 6-phosphotransferase (MNXR2720_i), EC 2.7.1.1, 2.7.1.2
   H(+) + beta-D-glucose 6-phosphate(2-) + ADP ⇌ ATP + D-glucopyranose  (intracellular)
   Genes: Teth39_0578 or Teth39_0991 or Teth39_2154

2. dTDP-6-deoxy-L-talose:NADP+ 4-oxidoreductase (MNXR19172_i), EC 1.1.1.133, 1.1.1.134
   H(+) + dTDP-4-dehydro-6-deoxy-L-mannose(2-) + NADPH ⇌ NADP(+) + dTDP-6-deoxy-beta-L-mannose  (intracellular)
   Genes: Teth39_1626 or MetaCyc_GH4W_1667_MONOMER

3. dTDP-4-dehydro-6-deoxy-D-glucose 3,5-epimerase (MNXR20325_i), EC 5.1.3.13
   dTDP-4-dehydro-6-deoxy-L-mannose(2-) ⇌ dTDP-4-dehydro-6-deoxy-alpha-D-glucose  (intracellular)
   Genes: Teth39_1625 or MetaCyc_GH4W_1666_MONOMER

4. dTDPglucose 4,6-hydro-lyase (MNXR5009_i), EC 4.2.1.46
   H2O + dTDP-4-dehydro-6-deoxy-alpha-D-glucose ⇌ dTDP-alpha-D-glucose  (intracellular)
   Genes: Teth39_1628 or MetaCyc_GH4W_1669_MONOMER

5. dTTP:alpha-D-glucose-1-phosphate thymidylyltransferase (MNXR31449_i), EC 2.7.7.24, 2.7.7.33
   H(+) + diphosphate(3-) + dTDP-alpha-D-glucose ⇌ H(+) + dTTP(3-) + alpha-D-glucose 1-phosphate(2-)  (intracellular)
   Genes: Teth39_1627 or MetaCyc_GH4W_1668_MONOMER

6. alpha-D-Glucose 1-phosphate 1,6-phosphomutase (MNXR53829_i), EC 5.4.2.2, 5.4.2.5
   beta-D-glucose 6-phosphate(2-) ⇌ alpha-D-glucose 1-phosphate(2-)  (intracellular)
   Genes: Teth39_1557

Genes: Teth39_0578, Teth39_0991, Teth39_2154, Teth39_1626, MetaCyc_GH4W_1667_MONOMER, Teth39_1625, MetaCyc_GH4W_1666_MONOMER, Teth39_1628, MetaCyc_GH4W_1669_MONOMER, Teth39_1627, MetaCyc_GH4W_1668_MONOMER, Teth39_1557